One subsystem of AGORA2 Salmonella enterica subsp enterica serovar Typhimurium str UK 1, a genome-scale metabolic model of Salmonella enterica subsp enterica serovar Typhimurium str UK 1, version 2.01: 12 reactions and 20 genes.

reaction | equation | compartment | EC | gene rule | PMID
S-Alkyl-L-cysteine S-oxide alkyl-sulfenate-lyase | S-Alkyl-L-cysteine S-oxide <-> 2-aminoacrylic acid + Alkyl sulfenate | cytosol | - | WP_000130262.1 or STMUK_RS15970 | -
thiol-containing-reductant:hydroperoxide oxidoreductase | 2 Aryl thiol + Hydroperoxide <-> H2O + alcohol + Oxidized thiol-containing reductant (R-S-S-R) | cytosol | - | WP_001068686.1 or WP_000152297.1 | -
2-mercaptoethanesulfonate,acetoacetate:NADP+ oxidoreductase | Acetoacetate + Coenzyme M + NADP+ <-> CO2 + NADPH + 2-(2-Oxopropylthio)ethanesulfonate | cytosol | - | WP_000537407.1 | -
S-Methyl-3-phospho-1-thio-D-glycerate phosphohydrolase | H2O + S-Methyl-3-phospho-1-thio-D-glycerate <-> H+ + S-Methyl-1-thio-D-glycerate + phosphate | cytosol | - | WP_000359655.1 or STMUK_RS17570 | -
Sulfoacetaldehyde acetyltransferase | phosphate + Sulfoacetaldehyde -> Acetyl phosphate + H+ + Sulfite | cytosol | 2.3.3.15 | STMUK_RS01890 or WP_000132749.1 | -
sulfite reductase (NADPH2) | 5 H+ + 3 NADPH + Sulfite -> 3 H2O + Hydrogen sulfide + 3 NADP+ | cytosol | 1.8.1.2 | 990282.4.3069_14.peg or 990282.4.3070_15.peg | -
Thiosulfate thiol sulfurtransferase | 2 Reduced glutathione + thiosulfate(2-) <-> Oxidized glutathione + Hydrogen sulfide + Sulfite | cytosol | - | WP_000143859.1 | -
Thiosulfate Sulfurtransferase | hydrogen cyanide + thiosulfate(2-) <-> H+ + Sulfite + thiocyanate | cytosol | 2.8.1.1 | STMUK_RS17780 | -
Sulfate adenyltransferase | ATP + GTP + H2O + sulfate -> 5-adenylyl sulfate(2-) + GDP + phosphate + Diphosphate | cytosol | 2.7.7.4 | STMUK_RS14805 and (WP_000372384.1 or STMUK_RS14810) | -
3-Phosphoadenylylsulfate:triglucosyl-1-O-alkyl-2-O-acylglycerol 6-sulfotransferase | alpha-D-Glucosyl-1,6-alpha-D-glucosyl-1,6-alpha-D-glucosyl-1,3-1-O- alkyl-2-O-acylglycerol + Phosphoadenosine phosphosulfate <-> 6-Sulfo-alpha-D-glucosyl-1,6-alpha-D-glucosyl-1,6-alpha-D-glucosyl- 1,3-1-O-alkyl-2-O-acylglycerol + H+ + adenosine 3,5-bismonophosphate(4-) | cytosol | - | WP_000460259.1 or WP_000899636.1 | -
AMP,sulfite:thioredoxin-disulfide oxidoreductase(adenosine-5-phosphosulfate-forming) | H2O + Phosphoadenosine phosphosulfate + Reduced thioredoxin -> AMP + 2 H+ + phosphate + Sulfite + Oxidized thioredoxin | cytosol | 1.8.4.10 | STMUK_RS14865 and unknown gene | -
Thioredoxin reductase (EC 1.8.1.9) | H+ + NADPH + Oxidized thioredoxin <-> NADP+ + Reduced thioredoxin | cytosol | 1.8.1.9 | STMUK_RS04660 | -

Subsystem: Sulfur metabolism